Mismatch repair - Chlamydia muridarum Nigg 2 MCR
KEGG pathway cmn03430
Organism: Chlamydia muridarum Nigg 2 MCR (Prokaryotes > Bacteria > Chlamydiota > Chlamydia)
Projected from a reference pathway through KEGG orthologs, so not all of it need apply to this organism.
Class: Genetic Information Processing > Replication and repair

[Genes]
BB17_00945: DNA mismatch repair protein MutS [K03555]
BB17_04630: DNA mismatch repair protein MutL [K03572]
BB17_04815: ATP-dependent DNA helicase [K03657; EC 5.6.2.4]
BB17_03240: exodeoxyribonuclease VII large subunit [K03601; EC 3.1.11.6]
BB17_03245: exodeoxyribonuclease VII small subunit [K03602; EC 3.1.11.6]
BB17_03900: single-stranded DNA exonuclease [K07462; EC 3.1.-.-]
BB17_01675: single-stranded DNA-binding protein [K03111]
BB17_04465: DNA polymerase III subunit alpha [K02337; EC 2.7.7.7]
BB17_01865: DNA polymerase III subunit beta [K02338; EC 2.7.7.7]
BB17_03270: DNA polymerase III subunits gamma and tau [K02343; EC 2.7.7.7]
BB17_02445: DNA polymerase III subunit delta' [K02343; EC 2.7.7.7]
BB17_01695: DNA polymerase III subunit delta [K02340; EC 2.7.7.7]
BB17_02860: DNA polymerase III subunit epsilon [K02342; EC 2.7.7.7]
BB17_04410: DNA polymerase III subunit epsilon [K02342; EC 2.7.7.7]
BB17_02235: NAD-dependent DNA ligase LigA [K01972; EC 6.5.1.2]
